Beta-alanine metabolism in Bacillus cereus AH1134
Subsystem of AGORA2 Bacillus cereus AH1134, a genome-scale metabolic model of Bacillus cereus AH1134, version 2.01. It holds 9 reactions and 22 genes.

- 3-hydroxypropanoyl-CoA(4-) + H2O -> 3-hydroxypropionate + CoA + H+ in the cytosol. 3-Hydroxyisobutyryl-Coenzyme A Hydrolase (EC 3.1.2.4), encoded by BCAH1134_RS21410 or WP_000139771.1.
- 4-Aminobutanal + H2O + NAD+ -> 4-Aminobutanoate + 2 H+ + NADH in the cytosol. Aminobutyraldehyde Dehydrogenase (EC 1.2.1.-, 1.2.1.19, 1.2.1.3), encoded by (WP_000716462.1 or BCAH1134_RS04850 or WP_000028383.1 or BCAH1134_RS06840) or (WP_000726548.1 or BCAH1134_RS21080 or BCAH1134_RS26845 or WP_000414846.1).
- 4-Aminobutanal + H2O + NADP+ <-> 4-Aminobutanoate + 2 H+ + NADPH in the cytosol. 4-Aminobutyraldehyde:nad[c]+ oxidoreductase (EC 1.2.1.3), encoded by WP_000716462.1 or BCAH1134_RS04850 or WP_000028383.1 or BCAH1134_RS06840.
- L-aspartate + H+ -> beta-alanine + CO2 in the cytosol. Aspartate 1-Decarboxylase (EC 4.1.1.11, 4.1.1.15), encoded by 405533.4.3472.peg.
- beta-alanine + Pyruvate <-> L-alanine + 3-oxopropanoate in the cytosol. B-alanine-pyruvate aminotransferase (EC 2.6.1.18), encoded by WP_000312924.1 or WP_000648387.1.
- beta-Alanopine + H2O + NAD+ <-> beta-alanine + H+ + NADH + Pyruvate in the cytosol. N-(D-1-carboxyethyl)-beta-alanine:NAD+ oxidoreductase(beta-alanine-forming), encoded by BCAH1134_RS27200 or BCAH1134_RS01650 or WP_000637218.1.
- H2O + N-Acetyl-beta-alanine <-> Acetate + beta-alanine in the cytosol. N-Acetyl-beta-alanine amidohydrolase, encoded by BCAH1134_RS18805 or WP_001987227.1.
- beta-Alanyl-CoA <-> H+ + Ammonium + acryloyl-CoA(4-) in the cytosol. beta-Alanyl-CoA cmmonia-lyase, encoded by WP_000813991.1 or BCAH1134_RS11350 or WP_000041286.1 or BCAH1134_RS06865.
- beta-Aminopropion aldehyde + H2O + NAD+ -> beta-alanine + 2 H+ + NADH in the cytosol. Beta-Aminopropion Aldehyde:NAD+ Oxidoreductase, encoded by BCAH1134_RS06840 or WP_000028383.1 or BCAH1134_RS04850 or WP_000716462.1.